DP (cumbof/muODE): L-methionine degradation II
Organism: an organism or community that the file does not name
5 reactions and 2 genes.

1. L-methionine methanethiol-lyase (deaminating;2-oxobutanoate-forming) (rxn00456_c0), EC 4.4.1.11
   H2O + L-Methionine → NH3 + MTTL + 2-Oxobutyrate  (cytosol)
   Genes: DS996354_1_222

2. Selenomethionine methanethiol-lyase (deaminating) (rxn03263_c0), EC 4.4.1.1, 4.4.1.28
   H2O + Selenomethionine ⇌ NH3 + 2-Oxobutyrate + Methaneselenol  (cytosol)
   Genes: DS996354_1_222 or DS996359_1_523

3. L-methionine methanethiol-lyase (rxn14359_c0), EC 4.4.1.11
   L-Methionine ⇌ MTTL + 2-Aminobut-2-enoate  (cytosol)
   Genes: DS996354_1_222

4. 2-Aminobut-2-enoate aminohydrolase (spontaneous) (rxn14167_c0), EC 4.4.1.1, 4.4.1.28
   H2O + 2-Aminobut-2-enoate → NH3 + 2-Oxobutyrate  (cytosol)
   Genes: DS996354_1_222 or DS996359_1_523

5. 2-iminopropanoate deaminase (rxn44493_c0), EC 3.5.99.10
   H2O + 2-iminiopropanoate → Pyruvate + NH3  (cytosol)

Genes: DS996354_1_222, DS996359_1_523